Vitamin B6 metabolism in an organism or community that the file does not name
Subsystem of Model Exported from COBRA Toolbox (emilpaulitz/PCM), a genome-scale metabolic model of an organism or community that the file does not name. It holds 9 reactions and 3 genes.

1. pyridoxamine-5'-phosphate:oxygen oxidoreductase (deaminating) (R00277), EC 1.4.3.5
   H2O, water + O2, oxygen + H+, proton + Pyridoxamine phosphate => Ammonia + Hydrogen peroxide + Pyridoxal phosphate  (chloroplast)
   Genes: At5g49970
   Rhea 15817, 15818; KEGG R00277; MetaNetX MNXR103355
   Note: Imported from aragem model, gpr from Uniprot

2. pyridoxal-5'-phosphate phosphohydrolase (R00173), EC 3.1.3.74
   H2O, water + Pyridoxal phosphate <=> Orthophosphate + 2 H+, proton + Pyridoxal  (chloroplast)
   Genes: At2g33255
   Rhea 20533, 20534; KEGG R00173; MetaNetX MNXR103368

3. pyridoxine:NADP+ 4-oxidoreductase (R01708), EC 1.1.1.65
   Nicotinamide adenine dinucleotide phosphate + Pyridoxine <=> Nicotinamide adenine dinucleotide phosphate - reduced + H+, proton + Pyridoxal  (chloroplast)
   Genes: At5g53580
   Rhea 16129, 16130; KEGG R01708; MetaNetX MNXR103366
   Note: Imported from aragem model, gpr from Uniprot

4. ATP:pyridoxal 5'-phosphotransferase (R00174), EC 2.7.1.35
   Adenosine 5-triphosphate + H+, proton + Pyridoxal => Adenosine 5-diphosphate + Pyridoxal phosphate  (chloroplast)
   Rhea 10224, 10225; KEGG R00174; MetaNetX MNXR103361
   Note: Imported from aragem model, gpr from Uniprot

5. ATP:pyridoxine 5'-phosphotransferase (R01909), EC 2.7.1.35
   Adenosine 5-triphosphate + H+, proton + Pyridoxine => Adenosine 5-diphosphate + Pyridoxine phosphate  (chloroplast)
   Rhea 25108, 25109; KEGG R01909; MetaNetX MNXR103362
   Note: Imported from aragem model, gpr from Uniprot

6. pyridoxine 5'-phosphate:oxygen oxidoreductase (R00278), EC 1.4.3.5
   O2, oxygen + Pyridoxine phosphate => Hydrogen peroxide + Pyridoxal phosphate  (chloroplast)
   Genes: At5g49970
   Rhea 15149, 15150; KEGG R00278; MetaNetX MNXR102438
   Note: Imported from aragem model, gpr from Uniprot

7. pyridoxine-5'-phosphate phosphohydrolase (R01911), EC 3.1.3.74
   H2O, water + Pyridoxine phosphate => Orthophosphate + 2 H+, proton + Pyridoxine  (chloroplast)
   Rhea 25112, 25113; KEGG R01911; MetaNetX MNXR102440
   Note: Imported from aragem model, gpr from Uniprot

8. ATP:pyridoxal 5'-phosphotransferase (R02493), EC 2.7.1.35
   Adenosine 5-triphosphate + H+, proton + Pyridoxamine => Adenosine 5-diphosphate + Pyridoxamine phosphate  (chloroplast)
   Rhea 25104, 25105; KEGG R02493; MetaNetX MNXR103357
   Note: Imported from aragem model, gpr from Uniprot

9. pyridoxamine:oxygen oxidoreductase (deaminating) (R01710), EC 1.4.3.5
   H2O, water + O2, oxygen + H+, proton + Pyridoxamine <=> Ammonia + Hydrogen peroxide + Pyridoxal  (chloroplast)
   Genes: At5g49970
   Rhea 30775, 30776; KEGG R01710; MetaNetX MNXR103367

Genes: At5g49970, At5g53580, At2g33255